Pathway: Biosynthesis of cofactors - Acinetobacter sp. TTH0-4 (part 2 of 2)
KEGG pathway att01240
Organism: Acinetobacter sp. TTH0-4 (Prokaryotes > Bacteria > other Gammaproteobacteria > Acinetobacter)
Derived from the reference map by orthology, which does not show that the pathway is active here.
Only part of this genome's gene assignments is listed here.

Ubiquinone biosynthesis, prokaryotes, chorismate (+ polyprenyl-PP) => ubiquinol (module M00117, partly present)
8) 5-Methoxy-2-methyl-3-(all-trans-polyprenyl)benzene-1,4-diol => 3-Demethylubiquinol. 5-Methoxy-2-methyl-3-(all-trans-polyprenyl)benzene-1,4-diol + Reduced acceptor + Oxygen <=> 3-Demethylubiquinol + Acceptor + H2O (R12067, EC 1.14.99.60). Catalysed by 3-demethoxyubiquinol 3-hydroxylase: AMQ28_01265.
9) 3-Demethylubiquinol => Ubiquinol. S-Adenosyl-L-methionine + 3-Demethylubiquinol <=> S-Adenosyl-L-homocysteine + Ubiquinol (R12657, EC 2.1.1.64). Catalysed by 2-polyprenyl-6-hydroxyphenyl methylase / 3-demethylubiquinone-9 3-methyltransferase: AMQ28_08335.

Cobalamin biosynthesis, cobyrinate a,c-diamide => cobalamin (module M00122, partly present)
1) Cob(II)yrinate a,c diamide => Adenosyl cobyrinate a,c diamide. 2 ATP + 2 Cob(II)yrinate a,c diamide + [Reduced NADPH---hemoprotein reductase] <=> 2 Triphosphate + 2 Adenosyl cobyrinate a,c diamide + [Oxidized NADPH---hemoprotein reductase] (R12184, EC 2.5.1.17). Catalysed by cob(I)alamin adenosyltransferase: AMQ28_11055.
2) Adenosyl cobyrinate a,c diamide => Adenosyl cobyrinate hexaamide. Reaction R05225.
3) Adenosyl cobyrinate hexaamide => Adenosyl cobinamide. Reaction R07302.
4) Adenosyl cobinamide => Adenosyl cobinamide phosphate. Adenosyl cobinamide + ATP <=> Adenosyl cobinamide phosphate + ADP (R05221, EC 2.7.1.156). Catalysed by adenosylcobinamide kinase / adenosylcobinamide-phosphate guanylyltransferase: AMQ28_00310. Alternatively: Adenosyl cobinamide + GTP <=> Adenosyl cobinamide phosphate + GDP (R06558, EC 2.7.1.156). Catalysed by adenosylcobinamide kinase / adenosylcobinamide-phosphate guanylyltransferase: AMQ28_00310.
5) Adenosyl cobinamide phosphate => Adenosine-GDP-cobinamide. Adenosyl cobinamide phosphate + GTP <=> Adenosine-GDP-cobinamide + Diphosphate (R05222, EC 2.7.7.62). Catalysed by adenosylcobinamide kinase / adenosylcobinamide-phosphate guanylyltransferase: AMQ28_00310.
6) New starting compound: Dimethylbenzimidazole => N1-(5-Phospho-alpha-D-ribosyl)-5,6-dimethylbenzimidazole. Nicotinate D-ribonucleotide + Dimethylbenzimidazole <=> Nicotinate + N1-(5-Phospho-alpha-D-ribosyl)-5,6-dimethylbenzimidazole + H+ (R04148, EC 2.4.2.21). Catalysed by nicotinate-nucleotide--dimethylbenzimidazole phosphoribosyltransferase: AMQ28_00315.
7) N1-(5-Phospho-alpha-D-ribosyl)-5,6-dimethylbenzimidazole => alpha-Ribazole. N1-(5-Phospho-alpha-D-ribosyl)-5,6-dimethylbenzimidazole + H2O <=> alpha-Ribazole + Orthophosphate (R04594, EC 3.1.3.73). Catalysed by alpha-ribazole phosphatase: AMQ28_00320.
8) Adenosine-GDP-cobinamide + alpha-Ribazole => Cobamide coenzyme. Cobamide coenzyme + GMP <=> Adenosine-GDP-cobinamide + alpha-Ribazole (R05223, EC 2.7.8.26). Catalysed by adenosylcobinamide-GDP ribazoletransferase: AMQ28_00325.

De novo pyrimidine biosynthesis, glutamine (+ PRPP) => UMP (module M00051, partly present)
1) L-Glutamine => Carbamoyl phosphate. 2 ATP + L-Glutamine + HCO3- + H2O <=> 2 ADP + Orthophosphate + L-Glutamate + Carbamoyl phosphate (R00575, EC 6.3.5.5). Catalysed by carbamoyl-phosphate synthase large subunit: carB (AMQ28_03745); carbamoyl-phosphate synthase small subunit: AMQ28_03740.
2) Carbamoyl phosphate => N-Carbamoyl-L-aspartate. Carbamoyl phosphate + L-Aspartate <=> Orthophosphate + N-Carbamoyl-L-aspartate (R01397, EC 2.1.3.2). Catalysed by aspartate carbamoyltransferase catalytic subunit: AMQ28_02330.
3) N-Carbamoyl-L-aspartate => (S)-Dihydroorotate. (S)-Dihydroorotate + H2O <=> N-Carbamoyl-L-aspartate (R01993, EC 3.5.2.3). Catalysed by dihydroorotase: AMQ28_02325, AMQ28_12640.
4) (S)-Dihydroorotate => Orotate. (S)-Dihydroorotate + Quinone <=> Orotate + Hydroquinone (R01868, EC 1.3.5.2). Catalysed by dihydroorotate dehydrogenase: AMQ28_02220.
5) Orotate + 5-Phospho-alpha-D-ribose 1-diphosphate => Orotidine 5'-phosphate. Orotidine 5'-phosphate + Diphosphate <=> Orotate + 5-Phospho-alpha-D-ribose 1-diphosphate (R01870, EC 2.4.2.10). Catalysed by orotate phosphoribosyltransferase: pyrE (AMQ28_08580).
6) Orotidine 5'-phosphate => UMP. Orotidine 5'-phosphate <=> UMP + CO2 (R00965, EC 4.1.1.23). Catalysed by orotidine-5'-phosphate decarboxylase: AMQ28_01630.

Pyridoxal phosphate biosynthesis, erythrose-4P => pyridoxal-P (module M00124, partly present)
1) D-Erythrose 4-phosphate <=> 4-Phospho-D-erythronate. Reaction R01825.
2) 4-Phospho-D-erythronate <=> 2-Oxo-3-hydroxy-4-phosphobutanoate. 4-Phospho-D-erythronate + NAD+ <=> 2-Oxo-3-hydroxy-4-phosphobutanoate + NADH + H+ (R04210, EC 1.1.1.290). Catalysed by erythronate-4-phosphate dehydrogenase: AMQ28_03440.
3) 2-Oxo-3-hydroxy-4-phosphobutanoate <=> O-Phospho-4-hydroxy-L-threonine. O-Phospho-4-hydroxy-L-threonine + 2-Oxoglutarate <=> 2-Oxo-3-hydroxy-4-phosphobutanoate + L-Glutamate (R05085, EC 2.6.1.52). Catalysed by phosphoserine aminotransferase: AMQ28_03260.
4) O-Phospho-4-hydroxy-L-threonine => 2-Amino-3-oxo-4-phosphonooxybutyrate. O-Phospho-4-hydroxy-L-threonine + NAD+ <=> 2-Amino-3-oxo-4-phosphonooxybutyrate + NADH + H+ (R05681, EC 1.1.1.262). Catalysed by 4-hydroxythreonine-4-phosphate dehydrogenase: AMQ28_11240.
5) 2-Amino-3-oxo-4-phosphonooxybutyrate => 3-Amino-2-oxopropyl phosphate. 2-Amino-3-oxo-4-phosphonooxybutyrate <=> 3-Amino-2-oxopropyl phosphate + CO2 (R07406, EC 1.1.1.262). Catalysed by 4-hydroxythreonine-4-phosphate dehydrogenase: AMQ28_11240.
6) 3-Amino-2-oxopropyl phosphate => Pyridoxine phosphate. 3-Amino-2-oxopropyl phosphate + 1-Deoxy-D-xylulose 5-phosphate <=> Pyridoxine phosphate + Orthophosphate + 2 H2O (R05838, EC 2.6.99.2). Catalysed by pyridoxine 5-phosphate synthase: AMQ28_02915.
7) Pyridoxine phosphate => Pyridoxal phosphate. Pyridoxine phosphate + Oxygen <=> Hydrogen peroxide + Pyridoxal phosphate (R00278, EC 1.4.3.5). Catalysed by pyridoxamine 5'-phosphate oxidase: AMQ28_08685.

Thiamine biosynthesis, prokaryotes, AIR (+ DXP/glycine) => TMP/TPP (module M00895, partly present)
1) Sulfur-carrier protein => Adenylyl-[sulfur-carrier protein]. Reaction R07459.
2) Adenylyl-[sulfur-carrier protein] => Thiocarboxy-[sulfur-carrier protein]. Reaction R07461.
3) New starting compound: Glycine => Iminoglycine. Glycine + Oxygen <=> Iminoglycine + Hydrogen peroxide (R07463, EC 1.4.3.19). Catalysed by glycine oxidase: AMQ28_04410.
4) 1-Deoxy-D-xylulose 5-phosphate + Iminoglycine + Thiocarboxy-[sulfur-carrier protein] => 2-[(2R,5Z)-2-Carboxy-4-methylthiazol-5(2H)-ylidene]ethyl phosphate. 1-Deoxy-D-xylulose 5-phosphate + Iminoglycine + Thiocarboxy-[sulfur-carrier protein] <=> 2-[(2R,5Z)-2-Carboxy-4-methylthiazol-5(2H)-ylidene]ethyl phosphate + Sulfur-carrier protein + 2 H2O (R10247, EC 2.8.1.10). Catalysed by thiazole synthase: AMQ28_02280.
5) 2-[(2R,5Z)-2-Carboxy-4-methylthiazol-5(2H)-ylidene]ethyl phosphate => 2-(2-Carboxy-4-methylthiazol-5-yl)ethyl phosphate. Reaction R09977.
6) New starting compound: Aminoimidazole ribotide => 4-Amino-2-methyl-5-(phosphooxymethyl)pyrimidine. Aminoimidazole ribotide + S-Adenosyl-L-methionine <=> 4-Amino-2-methyl-5-(phosphooxymethyl)pyrimidine + 5'-Deoxyadenosine + L-Methionine + Formate + CO (R03472, EC 4.1.99.17). Catalysed by phosphomethylpyrimidine synthase: AMQ28_06715.
7) 4-Amino-2-methyl-5-(phosphooxymethyl)pyrimidine => 4-Amino-5-hydroxymethyl-2-methylpyrimidine diphosphate. ATP + 4-Amino-2-methyl-5-(phosphooxymethyl)pyrimidine <=> ADP + 4-Amino-5-hydroxymethyl-2-methylpyrimidine diphosphate (R04509, EC 2.7.4.7). Catalysed by hydroxymethylpyrimidine/phosphomethylpyrimidine kinase: AMQ28_11400.
8) 4-Amino-5-hydroxymethyl-2-methylpyrimidine diphosphate + 2-(2-Carboxy-4-methylthiazol-5-yl)ethyl phosphate => Thiamin monophosphate. 4-Amino-5-hydroxymethyl-2-methylpyrimidine diphosphate + 2-(2-Carboxy-4-methylthiazol-5-yl)ethyl phosphate <=> Thiamin monophosphate + Diphosphate + CO2 (R10712, EC 2.5.1.3). Catalysed by thiamine-phosphate pyrophosphorylase: AMQ28_02080.
9) Thiamin monophosphate => Thiamin diphosphate. ATP + Thiamin monophosphate <=> ADP + Thiamin diphosphate (R00617, EC 2.7.4.16). Catalysed by thiamine-monophosphate kinase: AMQ28_07655.

NAD biosynthesis, aspartate => quinolinate => NAD (module M00115, partly present)
1) L-Aspartate => Iminoaspartate. L-Aspartate + Oxygen <=> Iminoaspartate + Hydrogen peroxide (R00481, EC 1.4.3.16). Catalysed by L-aspartate oxidase: AMQ28_02965.
2) Iminoaspartate => Quinolinate. Quinolinate + 2 H2O + Orthophosphate <=> Iminoaspartate + Glycerone phosphate (R04292, EC 2.5.1.72). Catalysed by quinolinate synthase: AMQ28_11145.
3) Quinolinate => Nicotinate D-ribonucleotide. Nicotinate D-ribonucleotide + Diphosphate + CO2 <=> Quinolinate + 5-Phospho-alpha-D-ribose 1-diphosphate (R03348, EC 2.4.2.19). Catalysed by nicotinate-nucleotide pyrophosphorylase (carboxylating): AMQ28_08365.
4) Nicotinate D-ribonucleotide => Deamino-NAD+. Reaction R03005.
5) Deamino-NAD+ => NAD+. ATP + Deamino-NAD+ + L-Glutamine + H2O <=> AMP + Diphosphate + NAD+ + L-Glutamate (R00257, EC 6.3.5.1). Catalysed by NAD+ synthase (glutamine-hydrolysing): AMQ28_12185.

Pantothenate biosynthesis, valine/L-aspartate => pantothenate (module M00119, partly present)
1) L-Valine <=> 3-Methyl-2-oxobutanoic acid. L-Valine + 2-Oxoglutarate <=> 3-Methyl-2-oxobutanoic acid + L-Glutamate (R01214, EC 2.6.1.42). Catalysed by branched-chain amino acid aminotransferase: AMQ28_10900.
2) 3-Methyl-2-oxobutanoic acid => 2-Dehydropantoate. 5,10-Methylenetetrahydrofolate + 3-Methyl-2-oxobutanoic acid + H2O <=> Tetrahydrofolate + 2-Dehydropantoate (R01226, EC 2.1.2.11). Catalysed by 3-methyl-2-oxobutanoate hydroxymethyltransferase: panB (AMQ28_05710).
3) 2-Dehydropantoate => (R)-Pantoate. Reaction R02472.
4) New starting compound: L-Aspartate => beta-Alanine. L-Aspartate <=> beta-Alanine + CO2 (R00489, EC 4.1.1.11). Catalysed by aspartate 1-decarboxylase: AMQ28_12065.
5) (R)-Pantoate + beta-Alanine => Pantothenate. ATP + (R)-Pantoate + beta-Alanine <=> AMP + Diphosphate + Pantothenate (R02473, EC 6.3.2.1). Catalysed by pantoate--beta-alanine ligase: AMQ28_05705.

Molybdenum cofactor biosynthesis, GTP => molybdenum cofactor (module M00880, partly present)
1) GTP => (8S)-3',8-Cyclo-7,8-dihydroguanosine 5'-triphosphate. GTP + S-Adenosyl-L-methionine + Reduced acceptor <=> (8S)-3',8-Cyclo-7,8-dihydroguanosine 5'-triphosphate + 5'-Deoxyadenosine + L-Methionine + Acceptor (R09394, EC 4.1.99.22). Catalysed by GTP 3',8-cyclase: AMQ28_03510, AMQ28_13575.
2) (8S)-3',8-Cyclo-7,8-dihydroguanosine 5'-triphosphate => Precursor Z. (8S)-3',8-Cyclo-7,8-dihydroguanosine 5'-triphosphate + H2O <=> Precursor Z + Diphosphate (R11372, EC 4.6.1.17). Catalysed by cyclic pyranopterin monophosphate synthase: AMQ28_03490.
3) Precursor Z => Molybdopterin. Precursor Z + 2 Thiocarboxy-[sulfur-carrier protein] <=> Molybdopterin + 2 Sulfur-carrier protein (R09395, EC 2.8.1.12). Catalysed by molybdopterin synthase catalytic subunit: AMQ28_03500, AMQ28_13585.
4) Molybdopterin => Adenylated molybdopterin. Reaction R09726.
5) Adenylated molybdopterin => Molybdoenzyme molybdenum cofactor. Adenylated molybdopterin + Molybdate <=> Molybdoenzyme molybdenum cofactor + AMP + H2O (R09735, EC 2.10.1.1). Catalysed by molybdopterin molybdotransferase: AMQ28_03485.

C1-unit interconversion, prokaryotes (module M00140, partly present)
1) Tetrahydrofolate => 5,10-Methylenetetrahydrofolate. 5,10-Methylenetetrahydrofolate + Glycine + H2O <=> Tetrahydrofolate + L-Serine (R00945, EC 2.1.2.1). Catalysed by glycine hydroxymethyltransferase: glyA (AMQ28_12950).
2) 5,10-Methylenetetrahydrofolate <=> 5,10-Methenyltetrahydrofolate. 5,10-Methylenetetrahydrofolate + NADP+ <=> 5,10-Methenyltetrahydrofolate + NADPH (R01220, EC 1.5.1.5). Catalysed by methylenetetrahydrofolate dehydrogenase (NADP+) / methenyltetrahydrofolate cyclohydrolase: AMQ28_12305.
3) 5,10-Methenyltetrahydrofolate <=> 10-Formyltetrahydrofolate. 5,10-Methenyltetrahydrofolate + H2O <=> 10-Formyltetrahydrofolate + H+ (R01655, EC 3.5.4.9). Catalysed by methylenetetrahydrofolate dehydrogenase (NADP+) / methenyltetrahydrofolate cyclohydrolase: AMQ28_12305.
4) 10-Formyltetrahydrofolate => Tetrahydrofolate. Reaction R00943.

Further reactions
Demethylmenaquinol => Menaquinol. Demethylmenaquinol + S-Adenosyl-L-methionine <=> Menaquinol + S-Adenosyl-L-homocysteine (R09736, EC 2.1.1.163). Catalysed by demethylmenaquinone methyltransferase / 2-methoxy-6-polyprenyl-1,4-benzoquinol methylase: AMQ28_06510.
Coproporphyrin III => Fe-coproporphyrin III. Fe-coproporphyrin III + 2 H+ <=> Coproporphyrin III + Fe2+ (R11329, EC 4.99.1.9). Catalysed by protoporphyrin/coproporphyrin ferrochelatase: AMQ28_06365.
D-Glucose 1-phosphate => UDP-glucose. UTP + D-Glucose 1-phosphate <=> Diphosphate + UDP-glucose (R00289, EC 2.7.7.9). Catalysed by UTP--glucose-1-phosphate uridylyltransferase: AMQ28_07695.
UDP-glucose => UDP-glucuronate. UDP-glucose + H2O + 2 NAD+ <=> UDP-glucuronate + 2 NADH + 2 H+ (R00286, EC 1.1.1.22). Catalysed by UDPglucose 6-dehydrogenase: AMQ28_07690.
3-Aminopropanal => beta-Alanine. 3-Aminopropanal + NAD+ + H2O <=> beta-Alanine + NADH + H+ (R00904, EC 1.2.1.3). Catalysed by aldehyde dehydrogenase (NAD+): AMQ28_01610.
8-Amino-7-(carboxyamino)nonanoate => Dethiobiotin. 8-Amino-7-(carboxyamino)nonanoate + ATP <=> Dethiobiotin + ADP + Orthophosphate (R12934, EC 6.3.3.3). Catalysed by dethiobiotin synthetase: AMQ28_04840.
Chorismate => 4-Amino-4-deoxychorismate. Chorismate + L-Glutamine <=> 4-Amino-4-deoxychorismate + L-Glutamate (R01716, EC 2.6.1.85). Catalysed by para-aminobenzoate synthetase component I: AMQ28_05125.
4-Amino-4-deoxychorismate => 4-Aminobenzoate. 4-Amino-4-deoxychorismate <=> 4-Aminobenzoate + Pyruvate (R05553, EC 4.1.3.38). Catalysed by 4-amino-4-deoxychorismate lyase: AMQ28_02985.
Phylloquinone => Phylloquinol. Phylloquinone + NADH + H+ <=> Phylloquinol + NAD+ (R03816, EC 1.6.5.2). Catalysed by NAD(P)H dehydrogenase (quinone): AMQ28_10415, AMQ28_12145; NAD(P)H dehydrogenase (quinone): AMQ28_02835.
Heme => Heme O. Heme + H2O + trans,trans-Farnesyl diphosphate <=> Heme O + Diphosphate (R07411, EC 2.5.1.141). Catalysed by heme o synthase: AMQ28_01400.
GTP => 7,8-Dihydroneopterin 3'-triphosphate. GTP + H2O <=> 7,8-Dihydroneopterin 3'-triphosphate + Formate (R00424, EC 3.5.4.16). Catalysed by GTP cyclohydrolase IA: AMQ28_12735.
7,8-Dihydroneopterin 3'-triphosphate => 6-Pyruvoyltetrahydropterin. 7,8-Dihydroneopterin 3'-triphosphate <=> 6-Pyruvoyltetrahydropterin + Triphosphate (R04286, EC 4.2.3.12). Catalysed by 6-pyruvoyltetrahydropterin/6-carboxytetrahydropterin synthase: AMQ28_01675.
4-Methyl-5-(2-phosphooxyethyl)thiazole + 4-Amino-5-hydroxymethyl-2-methylpyrimidine diphosphate => Thiamin monophosphate. 4-Amino-5-hydroxymethyl-2-methylpyrimidine diphosphate + 4-Methyl-5-(2-phosphooxyethyl)thiazole <=> Diphosphate + Thiamin monophosphate (R03223, EC 2.5.1.3). Catalysed by thiamine-phosphate pyrophosphorylase: AMQ28_02080.
Menaquinone => Menaquinol. Menaquinone + H+ + NADH <=> Menaquinol + NAD+ (R02964, EC 1.6.5.2). Catalysed by NAD(P)H dehydrogenase (quinone): AMQ28_10415, AMQ28_12145; NAD(P)H dehydrogenase (quinone): AMQ28_02835.
NAD+ => NADP+. ATP + NAD+ <=> ADP + NADP+ (R00104, EC 2.7.1.23). Catalysed by NAD+ kinase: ppnK (AMQ28_02510).
Dihydrofolate <=> Folate. Dihydrofolate + NAD+ <=> Folate + NADH + H+ (R02235, EC 1.5.1.3). Catalysed by dihydrofolate reductase: AMQ28_05885.
Folate => Tetrahydrofolate. Tetrahydrofolate + 2 NAD+ <=> Folate + 2 NADH + 2 H+ (R00937, EC 1.5.1.3). Catalysed by dihydrofolate reductase: AMQ28_05885.
Tetrahydrofolate <=> THF-L-glutamate. ATP + Tetrahydrofolate + L-Glutamate <=> ADP + Orthophosphate + THF-L-glutamate (R00942, EC 6.3.2.17). Catalysed by dihydrofolate synthase / folylpolyglutamate synthase: AMQ28_11105.
Folate => Tetrahydrofolate. Tetrahydrofolate + 2 NADP+ <=> Folate + 2 NADPH + 2 H+ (R00940, EC 1.5.1.3). Catalysed by dihydrofolate reductase: AMQ28_05885.
Dihydrofolate <=> Folate. Dihydrofolate + NADP+ <=> Folate + NADPH + H+ (R02236, EC 1.5.1.3). Catalysed by dihydrofolate reductase: AMQ28_05885.
Thiamine => 5-(2-Hydroxyethyl)-4-methylthiazole + 4-Amino-5-hydroxymethyl-2-methylpyrimidine. Thiamine + H2O <=> 4-Amino-5-hydroxymethyl-2-methylpyrimidine + 5-(2-Hydroxyethyl)-4-methylthiazole + H+ (R02133, EC 3.5.99.2). Catalysed by thiaminase (transcriptional activator TenA): AMQ28_08820.
4-Amino-5-hydroxymethyl-2-methylpyrimidine => 4-Amino-2-methyl-5-(phosphooxymethyl)pyrimidine. ATP + 4-Amino-5-hydroxymethyl-2-methylpyrimidine <=> ADP + 4-Amino-2-methyl-5-(phosphooxymethyl)pyrimidine (R03471, EC 2.7.1.49). Catalysed by hydroxymethylpyrimidine/phosphomethylpyrimidine kinase: AMQ28_11400.
5-(2-Hydroxyethyl)-4-methylthiazole => 4-Methyl-5-(2-phosphooxyethyl)thiazole. ATP + 5-(2-Hydroxyethyl)-4-methylthiazole <=> ADP + 4-Methyl-5-(2-phosphooxyethyl)thiazole (R04448, EC 2.7.1.50). Catalysed by hydroxyethylthiazole kinase: AMQ28_01590.
Enzyme N6-(dihydrolipoyl)lysine <=> Enzyme N6-(lipoyl)lysine. Enzyme N6-(dihydrolipoyl)lysine + NAD+ <=> Enzyme N6-(lipoyl)lysine + NADH + H+ (R07618, EC 1.8.1.4). Catalysed by dihydrolipoyl dehydrogenase: AMQ28_12260.
L-Methionine => S-Adenosyl-L-methionine. Orthophosphate + Diphosphate + S-Adenosyl-L-methionine <=> ATP + L-Methionine + H2O (R00177, EC 2.5.1.6). Catalysed by S-adenosylmethionine synthetase: AMQ28_13485.
Nicotinamide => Nicotinate. Nicotinamide + H2O <=> Nicotinate + Ammonia (R01268, EC 3.5.1.19). Catalysed by nicotinamidase/pyrazinamidase: AMQ28_08410.
Nicotinate => Nicotinate D-ribonucleotide. Nicotinate D-ribonucleotide + Diphosphate + ADP + Orthophosphate <=> Nicotinate + 5-Phospho-alpha-D-ribose 1-diphosphate + ATP + H2O + H+ (R01724, EC 6.3.4.21). Catalysed by nicotinate phosphoribosyltransferase: AMQ28_08445.
Cob(I)alamin => Cobamide coenzyme. ATP + Cob(I)alamin <=> Triphosphate + Cobamide coenzyme (R01492, EC 2.5.1.17). Catalysed by cob(I)alamin adenosyltransferase: AMQ28_11055.
3-(4-Hydroxyphenyl)pyruvate => Homogentisate. 3-(4-Hydroxyphenyl)pyruvate + Oxygen <=> Homogentisate + CO2 (R02521, EC 1.13.11.27). Catalysed by 4-hydroxyphenylpyruvate dioxygenase: AMQ28_00460.
L-Cysteine => [Enzyme]-S-sulfanylcysteine. [Enzyme]-cysteine + L-Cysteine <=> [Enzyme]-S-sulfanylcysteine + L-Alanine (R07460, EC 2.8.1.7). Catalysed by cysteine desulfurase: AMQ28_14080.
7,8-Dihydrobiopterin => Tetrahydrobiopterin. Tetrahydrobiopterin + NADP+ <=> 7,8-Dihydrobiopterin + NADPH + H+ (R11765, EC 1.5.1.3). Catalysed by dihydrofolate reductase: AMQ28_05885.
THF-polyglutamate <=> THF-polyglutamate. ATP + THF-polyglutamate(n) + L-Glutamate <=> ADP + Orthophosphate + THF-polyglutamate(n+1) (R04241, EC 6.3.2.17). Catalysed by dihydrofolate synthase / folylpolyglutamate synthase: AMQ28_11105.

Modules complete in this genome
Tetrahydrofolate biosynthesis, GTP => THF (M00126)
Adenine ribonucleotide biosynthesis, IMP => ADP,ATP (M00049)
Pyrimidine ribonucleotide biosynthesis, UMP => UDP/UTP,CDP/CTP (M00052)
Glutathione biosynthesis, glutamate => glutathione (M00118)
Coenzyme A biosynthesis, pantothenate => CoA (M00120)
Heme biosynthesis, plants and bacteria, glutamate => heme (M00121)
Biotin biosynthesis, pimeloyl-ACP/CoA => biotin (M00123)
Pimeloyl-ACP biosynthesis, BioC-BioH pathway, malonyl-ACP => pimeloyl-ACP (M00572)
Siroheme biosynthesis, glutamyl-tRNA => siroheme (M00846)
Lipoic acid biosynthesis, plants and bacteria, octanoyl-ACP => dihydrolipoyl-E2/H (M00881)
